Carboxydothermus_hydrogenoformans_Z-2901_SEED_model (yw595/SEED): Isoleucine degradation
Organism: Carboxydothermus hydrogenoformans
5 reactions and 17 genes.

1. L-Isoleucine:2-oxoglutarate aminotransferase (rxn01575), EC 2.6.1.42
   2-Oxoglutarate + L-Isoleucine <=> L-Glutamate + 3MOP  (cytosol)
   Genes: peg.1082

2. (2S,3S)-3-Hydroxy-2-methylbutanoyl-CoA hydro-liase (rxn02934), EC 4.2.1.17
   2-methyl-3-hydroxy-butyryl-CoA <=> H2O + Tiglyl-CoA  (cytosol)
   Genes: (peg.1756) or (peg.2116) or (peg.2119) or (peg.2331)

3. (2S,3S)-3-hydroxy-2-methylbutanoyl-CoA:NAD+ oxidoreductase (rxn02933), EC 1.1.1.35
   NAD + 2-methyl-3-hydroxy-butyryl-CoA <=> NADH + H+ + 2-Methylacetoacetyl-CoA  (cytosol)
   Genes: peg.2120

4. Propanoyl-CoA:acetyl-CoA C-acyltransferase (rxn00676), EC 2.3.1.16
   Acetyl-CoA + Propionyl-CoA <=> CoA + 2-Methylacetoacetyl-CoA  (cytosol)
   Genes: (peg.1398) or (peg.1751) or (peg.1755) or (peg.2118)

5. (S)-2-methylbutanoyl-CoA:oxygen 2,3-oxidoreductase (rxn02268), EC 1.3.99.2
   O2 + 2 2-Methylbutyryl-CoA => 2 H2O + 2 Tiglyl-CoA  (cytosol)
   Genes: (peg.1365) or (peg.1393) or (peg.1749) or (peg.1754) or (peg.2112) or (peg.2117) or (peg.2124)

Genes: peg.1082, peg.1756, peg.2116, peg.2119, peg.2331, peg.2120, peg.1398, peg.1751, peg.1755, peg.2118, peg.1365, peg.1393, peg.1749, peg.1754, peg.2112, peg.2117, peg.2124